# Protein export - Bartonella sp. Raccoon60
KEGG pathway barr03060
Organism: Bartonella sp. Raccoon60 (Prokaryotes > Bacteria > Alphaproteobacteria > Bartonella)
Genes are placed on KEGG's reference pathway by orthology. The organism may not use every step.
Class: Genetic Information Processing > Folding, sorting and degradation

The protein export is the active transport of proteins from the cytoplasm to the exterior of the cell, or to the periplasmic compartment in Gram-negative bacteria. The sec dependent pathway is the general protein export system that transports newly synthesized proteins into or across the cell membrane. The translocation channel is formed from a conserved trimeric membrane protein complex, called the Sec61/SecY complex. The twin-arginine translocation (Tat) pathway is another protein transport system that transports folded proteins in bacteria, archaea, and chloroplasts. Many Tat systems comprise three functionally different membrane proteins, TatA, TatB, and TatC, but TatA and TatE seem to have overlapping functions, with TatA having by far the more important role.

Genes
* Bra60_004360: protein translocase subunit secY/sec61 alpha [K03076]
* Bra60_004540: protein translocase subunit secE/sec61 gamma [K03073]
* Bra60_007720: protein translocase subunit secG [K03075]
* Bra60_007780: protein translocase subunit secF/protein translocase subunit secD [K12257]
* Bra60_002620: protein translocase subunit yajC [K03210]
* Bra60_010650: protein translocase subunit yidC [K03217]
* Bra60_002230: protein translocase subunit secA [K03070; EC 7.4.2.8]
* Bra60_014420: protein translocase subunit secB [K03071]
* Bra60_012870: signal recognition particle subunit FFH/SRP54 (srp54) [K03106; EC 3.6.5.4]
* Bra60_013400: signal recognition particle-docking protein FtsY [K03110]
* Bra60_002520: sec-independent protein translocase protein TatA [K03116]
* Bra60_002530: sec-independent protein translocase protein TatB [K03117]
* Bra60_002540: Sec-independent protein translocase TatC [K03118]
* Bra60_008350: signal peptidase I Serine peptidase, MEROPS family S26A [K03100; EC 3.4.21.89]
* Bra60_013560: signal peptidase II Aspartic peptidase, MEROPS family A08 [K03101; EC 3.4.23.36]
